Reactions with no subsystem in Borrelia burgdorferi (strain ATCC 35210 / B31 / CIP 102532 / DSM 4680) (part 2 of 2)
Subsystem of Path2Models BMID000000141725, a genome-scale metabolic model of Borrelia burgdorferi (strain ATCC 35210 / B31 / CIP 102532 / DSM 4680). It holds 180 reactions and 80 genes.

91. MNXR61873_i, EC 3.1.1.29
   H2O + N-substituted aminoacyl-tRNA ⇌ an N-substituted amino acid + polynucleotide  (intracellular)
   Genes: MetaCyc_G9SO_798_MONOMER

92. MNXR63935_i, EC 2.5.1.75
   Dimethylallyl diphosphate + polynucleotide ⇌ diphosphate(3-) + a tRNA containing N6-dimethylallyladenosine  (intracellular)
   Genes: MetaCyc_G9SO_831_MONOMER

93. Deoxynucleoside triphosphate:DNA deoxynucleotidyltransferase, EC 2.7.7.31, 2.7.7.49, 2.7.7.7
   2'-deoxyribonucleoside triphosphate + DNA ⇌ diphosphate(3-) + DNA  (intracellular)
   Genes: MetaCyc_G9SO_439_MONOMER or MetaCyc_G9SO_549_MONOMER or MetaCyc_G9SO_466_MONOMER or MetaCyc_G9SO_581_MONOMER

94. MNXR36846_i, EC 3.1.11.2
   DNA ⇌ DNA + a nucleoside monophosphate  (intracellular)
   Genes: MetaCyc_G9SO_533_MONOMER

95. MNXR61655_i, EC 3.1.26.4
   H2O + a RNA-DNA hybrid ⇌ DNA + a nucleoside monophosphate  (intracellular)
   Genes: MetaCyc_G9SO_45_MONOMER

96. MNXR38001_i, EC 3.1.13.5
   a tRNA precursor with a 5' extension and a short 3' extension ⇌ a tRNA precursor with a 5' extension + a nucleoside monophosphate  (intracellular)

97. MNXR24308_i, EC 3.1.26.5
   a tRNA precursor with a 5' extension ⇌ a single-stranded RNA + an uncharged tRNA  (intracellular)
   Genes: MetaCyc_G9SO_442_MONOMER

98. MNXR19665_i, EC 3.1.26.5
   a tRNA precursor with a 5' extension and a short 3' extension ⇌ a single-stranded RNA + a tRNA precursor with a short 3' extension  (intracellular)
   Genes: MetaCyc_G9SO_442_MONOMER

99. MNXR19663_i, EC 3.1.26.3
   RNase III mRNA processing substrate ⇌ RNase III processing product mRNA + 2 a single-stranded RNA  (intracellular)
   Genes: MetaCyc_G9SO_713_MONOMER

100. MNXR38002_i, EC 3.1.13.5
   a tRNA precursor with a short 3' extension ⇌ an uncharged tRNA + a nucleoside monophosphate  (intracellular)

101. MNXR38000_i, EC 2.7.7.56
   ribonucleoside diphosphate + an uncharged tRNA ⇌ a tRNA precursor with a short 3' extension + phosphate  (intracellular)
   Genes: MetaCyc_G9SO_816_MONOMER

102. MNXR37944_i, EC 3.1.13.1
   a tRNA precursor with a 5' extension and a long 3' trailer ⇌ a tRNA precursor with a 5' extension + a nucleoside monophosphate  (intracellular)
   Genes: MetaCyc_G9SO_764_MONOMER

103. MNXR37999_i, EC 2.7.7.56
   ribonucleoside diphosphate + a tRNA precursor with a 5' extension ⇌ a tRNA precursor with a 5' extension and a short 3' extension + phosphate  (intracellular)
   Genes: MetaCyc_G9SO_816_MONOMER

104. MNXR24313_i, EC 3.1.26.12
   a polycistronic tRNA precursor ⇌ a tRNA precursor with a 5' extension and a short 3' extension + a polycistronic tRNA precursor  (intracellular)

105. MNXR37998_i, EC 3.1.13.1
   a tRNA precursor with a 5' extension and a long 3' trailer ⇌ a tRNA precursor with a 5' extension and a short 3' extension + a nucleoside monophosphate  (intracellular)
   Genes: MetaCyc_G9SO_816_MONOMER

106. MNXR24306_i, EC 3.1.26.12
   a polycistronic tRNA precursor ⇌ a polycistronic tRNA precursor + a tRNA precursor with a 5' extension and a long 3' trailer  (intracellular)

107. MNXR61738_i, EC 3.2.2.21
   DNA + an alkylated nucleobase ⇌ an alkylated DNA + H2O  (intracellular)
   Genes: MetaCyc_G9SO_424_MONOMER

108. MNXR62071_i, EC 2.7.7.19
   ATP + messenger RNA ⇌ diphosphate(3-) + messenger RNA  (intracellular)
   Genes: MetaCyc_G9SO_714_MONOMER

109. MNXR14612_i, EC 2.7.7.48, 2.7.7.6
   diphosphate(3-) + RNA ⇌ RNA + ribonucleoside triphosphate  (intracellular)
   Genes: MetaCyc_G9SO_506_MONOMER or MetaCyc_G9SO_385_MONOMER

110. MNXR17217_i, EC 2.7.7.56, 2.7.7.8
   RNA + ribonucleoside diphosphate ⇌ RNA + phosphate  (intracellular)
   Genes: MetaCyc_G9SO_816_MONOMER

111. ATP:nucleoside-diphosphate phosphotransferase, EC 2.7.4.6
   H(+) + ATP + ribonucleoside diphosphate ⇌ ribonucleoside triphosphate + ADP  (intracellular)
   Genes: MetaCyc_G9SO_468_MONOMER

112. MNXR64146_i, EC 6.2.1.-
   diphosphate(3-) + AMP + a (R)-2-hydroxy straight chain 2,3,4-saturated fatty acyl CoA ⇌ CoA + ATP + a (R)-2-hydroxy straight chain 2,3,4-saturated fatty acid  (intracellular)

113. MNXR55353_i, EC 6.2.1.3
   diphosphate(3-) + (Z)-15-tetracosenoyl-CoA + AMP ⇌ CoA + ATP + nervonate  (intracellular)
   Genes: MetaCyc_G9SO_136_MONOMER or MetaCyc_G9SO_595_MONOMER

114. RXN66-484
   pristanate + CoA + ATP ⇌ pristanoyl-CoA + diphosphate(3-) + AMP  (intracellular)
   Genes: MetaCyc_G9SO_136_MONOMER or MetaCyc_G9SO_595_MONOMER

115. RXN66-480
   phytenate: C20H37O2 + ATP + CoA ⇌ phytenoyl-CoA: C41H68N7O17P3S + AMP + diphosphate(3-)  (intracellular)
   Genes: MetaCyc_G9SO_136_MONOMER or MetaCyc_G9SO_595_MONOMER

116. MNXR2041_i, EC 6.2.1.2, 6.2.1.3
   diphosphate(3-) + AMP + octanoyl-CoA(4-) ⇌ CoA + ATP + octanoate  (intracellular)
   Genes: MetaCyc_G9SO_136_MONOMER or MetaCyc_G9SO_595_MONOMER

117. MNXR64149_i, EC 6.2.1.-
   diphosphate(3-) + AMP + a straight chain 2,3,4-saturated fatty acyl CoA ⇌ CoA + ATP + a straight chain 2,3,4-saturated fatty acid  (intracellular)
   Genes: MetaCyc_G9SO_136_MONOMER or MetaCyc_G9SO_595_MONOMER

118. MNXR2010_i, EC 6.2.1.3
   diphosphate(3-) + AMP + oleoyl-CoA(4-) ⇌ CoA + ATP + oleate  (intracellular)
   Genes: MetaCyc_G9SO_136_MONOMER or MetaCyc_G9SO_595_MONOMER

119. MNXR22988_i, EC 6.2.1.3
   diphosphate(3-) + AMP + acyl-CoA ⇌ CoA + ATP + oleate  (intracellular)
   Genes: MetaCyc_G9SO_136_MONOMER or MetaCyc_G9SO_595_MONOMER

120. MNXR62726_i, EC 6.2.1.3
   diphosphate(3-) + AMP + eicosapentaenoyl-CoA ⇌ CoA + all-cis-5,8,11,14,17-icosapentaenoate + ATP  (intracellular)
   Genes: MetaCyc_G9SO_136_MONOMER or MetaCyc_G9SO_595_MONOMER

121. MNXR62670_i, EC 6.2.1.3
   2 H(+) + 3-oxocholest-4-en-26-oate + CoA + ATP ⇌ diphosphate(3-) + AMP + 3-oxocholest-4-en-26-oyl-CoA  (intracellular)
   Genes: MetaCyc_G9SO_136_MONOMER or MetaCyc_G9SO_595_MONOMER

122. MNXR55347_i, EC 6.2.1.3
   diphosphate(3-) + AMP + α-linolenoyl-CoA ⇌ CoA + ATP + alpha-linolenate  (intracellular)
   Genes: MetaCyc_G9SO_136_MONOMER or MetaCyc_G9SO_595_MONOMER

123. MNXR22341_i, EC 6.2.1.3
   diphosphate(3-) + AMP + 3-[(3aS,4S,7aS)-7a-methyl-1,5-dioxo-octahydro-1H-inden-4-yl]propanoyl-CoA ⇌ CoA + ATP + 9,17-dioxo-1,2,3,4,10,19-hexanorandrostan-5-oate  (intracellular)
   Genes: MetaCyc_G9SO_136_MONOMER or MetaCyc_G9SO_595_MONOMER

124. MNXR64141_i, EC 6.2.1.-
   diphosphate(3-) + AMP + a 3-methyl-branched 2,3,4-saturated fatty acyl-CoA ⇌ CoA + ATP + a 3-methyl-branched 2,3,4-saturated fatty acid  (intracellular)
   Genes: MetaCyc_G9SO_136_MONOMER or MetaCyc_G9SO_595_MONOMER

125. MNXR2015_i, EC 6.2.1.3
   diphosphate(3-) + AMP + linoleoyl-CoA(4-) ⇌ CoA + linoleate + ATP  (intracellular)
   Genes: MetaCyc_G9SO_136_MONOMER or MetaCyc_G9SO_595_MONOMER

126. RXN66-483
   a 2-methyl branched 2,3,4-saturated fatty acid: + CoA + ATP ⇌ a 2-methyl branched 2,3,4-saturated fatty acyl-CoA: + diphosphate(3-) + AMP  (intracellular)
   Genes: MetaCyc_G9SO_136_MONOMER or MetaCyc_G9SO_595_MONOMER

127. MNXR1994_i, EC 6.2.1.3
   caprate + CoA + ATP ⇌ diphosphate(3-) + AMP + decanoyl-CoA  (intracellular)
   Genes: MetaCyc_G9SO_136_MONOMER or MetaCyc_G9SO_595_MONOMER

128. MNXR61858_i, EC 6.2.1.3
   diphosphate(3-) + AMP + a 2,3,4-saturated fatty acyl CoA ⇌ CoA + ATP + a 2,3,4-saturated fatty acid  (intracellular)
   Genes: MetaCyc_G9SO_136_MONOMER or MetaCyc_G9SO_595_MONOMER

129. MNXR63945_i, EC 3.1.7.2
   H(+) + diphosphate(3-) + GTP ⇌ H(+) + guanosine 3'-diphosphate 5'-triphosphate + H2O  (intracellular)
   Genes: MetaCyc_G9SO_194_MONOMER

130. MNXR63853_i
   polynucleotide ⇌ tRNA containing 5,6-dihydrouridine  (intracellular)
   Genes: MetaCyc_G9SO_225_MONOMER

131. MNXR61653_i, EC 3.1.26.11
   H2O + a tRNA precursor ⇌ mature tRNA + a single-stranded oligoribonucleotide  (intracellular)
   Genes: MetaCyc_G9SO_764_MONOMER

132. MNXR61623_i, EC 2.8.3.9
   acetoacetate + butanoyl-CoA ⇌ butyrate + acetoacetyl-CoA  (intracellular)

133. MNXR61984_i, EC 2.3.3.10
   H2O + acetyl-CoA(4-) + acetoacetyl-CoA ⇌ H(+) + CoA + (3S)-3-hydroxy-3-methylglutaryl-CoA(5-)  (intracellular)
   Genes: MetaCyc_G9SO_692_MONOMER

134. MNXR61851_i, EC 2.3.1.9
   CoA + acetoacetyl-CoA ⇌ 2 acetyl-CoA(4-)  (intracellular)
   Genes: MetaCyc_G9SO_108_MONOMER

135. MNXR22346_i, EC 3.1.2.-
   H2O + 3-[(3aS,4S,5R,7aS)-5-hydroxy-7a-methyl-1-oxo-octahydro-1H-inden-4-yl]-3-oxopropanoyl-CoA ⇌ H(+) + 3-[(3aS,4S,5R,7aS)-5-hydroxy-7a-methyl-1-oxo-octahydro-1H-indene-4-carboxylate + acetyl-CoA(4-)  (intracellular)

136. MNXR62028_i, EC 2.3.1.9
   CoA + 2-methylacetoacetyl-CoA(4-) ⇌ acetyl-CoA(4-) + propanoyl-CoA  (intracellular)
   Genes: MetaCyc_G9SO_108_MONOMER

137. MNXR62625_i, EC 2.3.1.9
   CoA + β-ketovaleryl-CoA ⇌ acetyl-CoA(4-) + propanoyl-CoA  (intracellular)
   Genes: MetaCyc_G9SO_108_MONOMER

138. MNXR36979_i, EC 5.1.3.9
   N-acyl-D-glucosamine 6-phosphate ⇌ an N-acyl-D-mannosamine 6-phosphate  (intracellular)
   Genes: MetaCyc_G9SO_653_MONOMER

139. MNXR62415_i, EC 3.2.1.52
   H2O + an N-acetyl-D-galactosalaminyl-[glycoprotein] ⇌ Polysaccharide + N-acetyl-beta-D-galactosamine  (intracellular)
   Genes: MetaCyc_G9SO_2_MONOMER

140. MNXR61838_i, EC 5.99.1.3
   ATP + double-stranded DNA ⇌ a negatively supercoiled DNA + ADP + phosphate  (intracellular)
   Genes: MetaCyc_G9SO_436_MONOMER or MetaCyc_G9SO_437_MONOMER

141. MNXR20040_i, EC 5.99.1.2
   a negatively supercoiled DNA ⇌ a relaxed DNA  (intracellular)
   Genes: MetaCyc_G9SO_35_MONOMER or MetaCyc_G9SO_36_MONOMER or MetaCyc_G9SO_837_MONOMER

142. MNXR61712_i, EC 3.2.1.52
   an N-acetyl-β-D-hexosaminide + H2O ⇌ an N-acetyl-β-D-hexosamine + A  (intracellular)
   Genes: MetaCyc_G9SO_2_MONOMER

143. MNXR62645_i, EC 3.2.1.52
   H2O + beta-D-GlcpNAc-(1->4)-beta-D-GlcpNAc-(1->4)-beta-D-GlcpNAc ⇌ N-acetyl-D-glucosamine + N,N'-diacetylchitobiose  (intracellular)
   Genes: MetaCyc_G9SO_2_MONOMER

144. MNXR63934_i, EC 1.3.5.3
   protoporphyrinogen(2-) + 3 a menaquinone ⇌ 3 a menaquinol + Protoporphyrin  (intracellular)

145. Acyl phosphate phosphohydrolase, EC 3.6.1.7
   H(+) + fatty acid anion + phosphate ⇌ acyl monophosphate + H2O  (intracellular)
   Genes: MetaCyc_G9SO_1483_MONOMER

146. MNXR20028_i, EC 4.2.99.18
   a 3'-terminal unsaturated sugar + a 5'-phosphopolynucleotide ⇌ a DNA containing abasic site  (intracellular)
   Genes: MetaCyc_G9SO_755_MONOMER

147. MNXR63859_i, EC 3.1.11.5
   double-stranded DNA ⇌ a 5'-phosphooligonucleotide  (intracellular)
   Genes: MetaCyc_G9SO_641_MONOMER or MetaCyc_G9SO_642_MONOMER

148. MNXR24228_i, EC 3.5.1.28
   GlcNAc-1,6-anhMurNAc-L-Ala-γ-D-Glu-DAP-D-Ala + H2O ⇌ N-acetyl-β-D-glucosamine(anhydrous)-N-acetylmuramate + L-alanyl-gamma-D-glutamyl-meso-diaminopimelate-D-alanine  (intracellular)
   Genes: MetaCyc_G9SO_632_MONOMER

149. MNXR63890_i, EC 3.2.1.52
   N-acetyl-beta-D-glucosamine + 1,6-anhydro-N-acetyl-beta-muramate ⇌ N-acetyl-β-D-glucosamine(anhydrous)-N-acetylmuramate + H2O  (intracellular)
   Genes: MetaCyc_G9SO_2_MONOMER

150. MNXR63104_i, EC 3.2.1.21
   H2O + neolinustatin ⇌ beta-D-glucose + lotaustralin  (intracellular)
   Genes: MetaCyc_G9SO_626_MONOMER

151. MNXR19791_i, EC 3.2.1.74
   beta-D-glucose + a 1,4-β-D-glucan ⇌ a 1,4-β-D-glucan  (intracellular)
   Genes: MetaCyc_G9SO_626_MONOMER

152. MNXR23025_i, EC 3.2.1.21
   H2O + cis-beta-D-glucosyl-2-hydroxycinnamate ⇌ beta-D-glucose + cis-2-coumarate  (intracellular)
   Genes: MetaCyc_G9SO_626_MONOMER

153. cellobiose glucohydrolase, EC 3.2.1.108, 3.2.1.21, 3.2.1.74
   2 beta-D-glucose ⇌ beta-cellobiose + H2O  (intracellular)
   Genes: MetaCyc_G9SO_626_MONOMER

154. MNXR63102_i, EC 3.2.1.21
   H2O + (R)-4-hydroxymandelonitrile beta-D-glucoside ⇌ beta-D-glucose + hydrogen cyanide + 4-hydroxybenzaldehyde  (intracellular)
   Genes: MetaCyc_G9SO_626_MONOMER

155. MNXR63103_i, EC 3.2.1.21
   H2O + linustatin ⇌ beta-D-glucose + linamarin  (intracellular)
   Genes: MetaCyc_G9SO_626_MONOMER

156. MNXR49061_i, EC 3.2.1.21
   beta-D-glucose + a non glucosylated glucose acceptor ⇌ beta-D-glucoside + H2O  (intracellular)
   Genes: MetaCyc_G9SO_626_MONOMER

157. MNXR19655_i, EC 3.1.22.4
   DNA combined with exogenous DNA to form a recombinational junction ⇌ resolution of recombinational junction formation of two intact strands  (intracellular)
   Genes: MetaCyc_G9SO_22_MONOMER

158. MNXR48354_i, EC 5.4.99.12
   a tRNA pseudouridine38-40 ⇌ a tRNA uridine38-40  (intracellular)
   Genes: MetaCyc_G9SO_12_MONOMER

159. MNXR63891_i, EC 4.1.2.5
   2-amino-3-hydroxybutanoic acid ⇌ glycine + acetaldehyde  (intracellular)
   Genes: MetaCyc_G9SO_603_MONOMER

160. MNXR20567_i, EC 2.7.1.59
   H(+) + N-acetyl-D-glucosamine 6-phosphate + ADP ⇌ N-acetyl-beta-D-glucosamine + ATP  (intracellular)
   Genes: MetaCyc_G9SO_840_MONOMER

161. MNXR2316_i, EC 6.3.3.2
   (6R)-5,10-methenyltetrahydrofolate + ADP + phosphate ⇌ (6S)-5-formyltetrahydrofolate(2-) + ATP  (intracellular)

162. MNXR24194_i, EC 5.99.1.-
   a DNA segment ⇌ a DNA segment in reverse orientation  (intracellular)
   Genes: MetaCyc_G9SO_130_MONOMER

163. MNXR55552_i, EC 2.7.6.5
   H(+) + guanosine 3',5'-bis(diphosphate) + AMP ⇌ ATP + GDP(2-)  (intracellular)
   Genes: MetaCyc_G9SO_194_MONOMER

164. MNXR63988_i, EC 1.17.4.-
   H2O + dGDP + an oxidized NrdH glutaredoxin-like protein ⇌ GDP(2-) + a reduced NrdH glutaredoxin-like protein  (intracellular)

165. MNXR63987_i, EC 1.17.4.-
   H2O + dADP + an oxidized NrdH glutaredoxin-like protein ⇌ ADP + a reduced NrdH glutaredoxin-like protein  (intracellular)

166. MNXR62119_i, EC 1.17.4.-
   CDP + an oxidized NrdH glutaredoxin-like protein ⇌ H2O + dCDP + a reduced NrdH glutaredoxin-like protein  (intracellular)

167. MNXR63986_i, EC 1.17.4.-
   UDP + a reduced NrdH glutaredoxin-like protein ⇌ H2O + dUDP + an oxidized NrdH glutaredoxin-like protein  (intracellular)

168. MNXR63871_i
   ADP + single-stranded DNA + phosphate ⇌ a supercoiled duplex DNA + ATP  (intracellular)
   Genes: MetaCyc_G9SO_1394_MONOMER or MetaCyc_G9SO_583_MONOMER

169. MNXR38007_i, EC 2.3.1.51
   1-palmitoyl-sn-glycerol 3-phosphate + a palmitoyl-[acp] ⇌ dipalmitoyl phosphatidate + holo-[acyl-carrier protein]  (intracellular)

170. acyl-ACP:1-acyl-sn-glycerol-3-phosphate 2-O-acyltransferase, EC 2.3.1.51
   a 1,2-diacylglycerol-3-phosphate + holo-[acyl-carrier protein] ⇌ 1-acyl-sn-glycerol 3-phosphate + acyl-[acyl-carrier protein]  (intracellular)
   Genes: MetaCyc_G9SO_37_MONOMER

171. MNXR63931_i, EC 2.3.1.51
   a 1,2-diacylglycerol-3-phosphate + holo-[acyl-carrier protein] ⇌ 1-acyl-sn-glycerol 3-phosphate + a 2,3,4-saturated fatty acyl-[acp]  (intracellular)

172. acyl-ACP:sn-glycerol-3-phosphate 1-O-acyltransferase, EC 2.3.1.15
   sn-glycerol 3-phosphate(2-) + acyl-[acyl-carrier protein] ⇌ 1-acyl-sn-glycerol 3-phosphate + holo-[acyl-carrier protein]  (intracellular)
   Genes: MetaCyc_G9SO_325_MONOMER

173. MNXR63856_i
   sn-glycerol 1-phosphate(2-) + a diacylglycerol prolipoprotein ⇌ a prolipoprotein + sn-glycerol 3-phosphate(2-)  (intracellular)
   Genes: MetaCyc_G9SO_359_MONOMER

174. MNXR61799_i, EC 3.4.23.36
   a prolipoprotein + H2O ⇌ a cleaved lipoprotein signal peptide + lipoprotein  (intracellular)
   Genes: MetaCyc_G9SO_474_MONOMER

175. MNXR55516_i, EC 1.1.5.3, 1.1.99.5
   Ubiquinone-8 + sn-glycerol 3-phosphate(2-) ⇌ ubiquinol-8 + glycerone phosphate  (intracellular)
   Genes: MetaCyc_G9SO_243_MONOMER or MetaCyc_G9SO_365_MONOMER

176. MNXR63900_i, EC 1.1.5.3
   L-glutamine residue + sn-glycerol 3-phosphate(2-) ⇌ an ubiquinol + glycerone phosphate  (intracellular)
   Genes: MetaCyc_G9SO_243_MONOMER or MetaCyc_G9SO_365_MONOMER

177. MNXR49865_i, EC 1.1.5.3
   glycerone phosphate + an electron-transfer-related quinol ⇌ an electron-transfer-related quinone + sn-glycerol 3-phosphate(2-)  (intracellular)
   Genes: MetaCyc_G9SO_243_MONOMER or MetaCyc_G9SO_365_MONOMER

178. RXN-13805
   hexadecanedioyl-CoA: C37H60N7O19P3S + sn-glycerol 3-phosphate(2-) ⇌ CoA + 1-C16:0-DCA-2-LPA: C19H35O9P  (intracellular)
   Genes: MetaCyc_G9SO_325_MONOMER

179. BIOMASS_REACTION
   glycine + L-tyrosine zwitterion + L-aspartate(1-) + L-lysinium(1+) + L-threonine zwitterion + L-isoleucine zwitterion + L-leucine zwitterion + L-valine zwitterion + L-argininium(1+) + L-asparagine zwitterion + glutamate(1-) + L-glutamine zwitterion + L-proline + L-histidine zwitterion + L-alanine zwitterion + L-serine + L-cysteine zwitterion + L-methionine zwitterion + L-phenylalanine + L-tryptophan zwitterion + AMP + GMP(3-) + CMP + UMP(2-) + dAMP + dGMP(2-) + dCMP(2-) + dTMP + glycogen + ATP → ADP + phosphate + biomass  (biomass)

180. MNXR19827_i, EC 3.4.11.-, 3.4.11.2, 3.4.21.-
   polypeptide ⇌ 2 polypeptide  (intracellular)
   Genes: MetaCyc_G9SO_103_MONOMER